Path2Models BMID000000141217: D-Glutamine and D-glutamate metabolism
Organism: Comamonas testosteroni (strain CNB-2)
7 reactions and 9 genes.
The model assigns no subsystems; reactions are grouped by the KEGG pathway of their KEGG reaction, so a group may be only a fragment of its pathway. Arrows are two-way because the pipeline did not curate directions.

1. L-Glutamine amidohydrolase, EC 1.4.1.13, 1.4.7.1, 3.5.1.2, 3.5.1.38, 4.3.3.6, 6.3.5.4, 6.3.5.5
   H2O + L-glutamine zwitterion <=> NH4(+) + L-glutamate  (intracellular)
   Genes: CtCNB1_0406 or CtCNB1_3271

2. L-glutamate:NAD+ oxidoreductase (deaminating), EC 1.4.1.2, 1.4.1.3, 1.4.1.4
   H2O + NAD(+) + L-glutamate <=> H(+) + NADH(2-) + NH4(+) + 2-oxoglutarate  (intracellular)
   Genes: CtCNB1_0120 or CtCNB1_1102 or CtCNB1_0688 or CtCNB1_0689

3. L-Glutamate:NADP+ oxidoreductase (deaminating), EC 1.4.1.13, 1.4.1.2, 1.4.1.3, 1.4.1.4
   H2O + NADP(+) + L-glutamate <=> H(+) + NH4(+) + 2-oxoglutarate + NADPH  (intracellular)
   Genes: CtCNB1_0120 or CtCNB1_1102 or CtCNB1_0688 or CtCNB1_0689

4. D-Glutamine amidohydrolase, EC 3.5.1.2, 3.5.1.35, 3.5.1.38
   NH4(+) + D-glutamate <=> D-glutamine + H2O  (intracellular)
   Genes: CtCNB1_0406

5. glutamate racemase, EC 5.1.1.3
   L-glutamate <=> D-glutamate  (intracellular)
   Genes: CtCNB1_1363

6. UDP-N-acetylmuramoyl-L-alanine:D-glutamate ligase(ADP-forming), EC 6.3.2.9
   H(+) + ADP + phosphate + UDP-N-acetylmuramoyl-L-alanyl-D-glutamate(4-) <=> UDP-N-acetylmuramoyl-L-alaninate(3-) + ATP + D-glutamate  (intracellular)
   Genes: CtCNB1_4116

7. UDP-N-acetylmuramate:L-alanine ligase (ADP-forming), EC 6.3.2.8
   H(+) + UDP-N-acetylmuramoyl-L-alaninate(3-) + ADP + phosphate <=> ATP + L-alanine zwitterion + UDP-N-acetyl-alpha-D-muramate  (intracellular)
   Genes: CtCNB1_4113

Genes: CtCNB1_0120, CtCNB1_1102, CtCNB1_0688, CtCNB1_0689, CtCNB1_0406, CtCNB1_3271, CtCNB1_4113, CtCNB1_4116, CtCNB1_1363